Glycerolipid metabolism in an organism or community that the file does not name
Subsystem of Automatically generated model for Zebrafish-Full-wt - Zebrafish-Full-wt (SimonLammmm/ad-pd-retinoid), a genome-scale metabolic model of an organism or community that the file does not name. It holds 12 reactions.
The model file names no subsystems; reactions are grouped by the subsystem or pathway that their identifiers have in BiGG, VMH, KEGG or MetaCyc, so a group may be only a fragment of its pathway.

reaction | equation | compartment | EC | gene rule | PMID
sn-Glycerol-3-phosphate:(acceptor) 2-oxidoreductase [mitochondrial inner membrane] | Flavin adenine dinucleotide oxidized + Glycerol 3-phosphate -> Dihydroxyacetone phosphate + Flavin adenine dinucleotide reduced | mitochondrial matrix | 1.1.5.3 | - | -
acyl-CoA:sn-glycerol-3-phosphate 1-O-acyltransferase [endoplasmic reticulum membrane] | Acyl-CoA + Glycerol 3-phosphate -> Coenzyme A + 1-Acyl sn glycerol 3-phosphate C1920H3622O700P100 | cytoplasm | 2.3.1.15 | - | -
acyl-CoA:1-acyl-sn-glycerol-3-phosphate 2-O-acyltransferase [endoplasmic reticulum membrane] | Acyl-CoA + 1-Acyl sn glycerol 3-phosphate C1920H3622O700P100 -> Coenzyme A + Phosphatidate | cytoplasm | 2.3.1.51 | - | -
1,2-Diacyl-sn-glycerol 3-phosphate phosphohydrolase [plasma membrane] | H2O + Phosphatidate -> Phosphate + Diacylglycerol | cytoplasm | 3.1.3.4 | - | -
acyl-CoA:1,2-diacyl-sn-glycerol O-acyltransferase [endoplasmic reticulum membrane] | Acyl-CoA + Diacylglycerol -> Coenzyme A + Triacylglycerol | cytoplasm | 2.3.1.20 | - | -
1,2-Diacyl-sn-glycerol 3-phosphate phosphohydrolase [plasma membrane] | H2O + Phosphatidate -> Phosphate + Diacylglycerol | cytoplasm | 3.1.3.4 | - | -
acyl-CoA:sn-glycerol-3-phosphate 1-O-acyltransferase [mitochondrial outer membrane] | Acyl-CoA + Glycerol 3-phosphate -> Coenzyme A + 1-Acyl sn glycerol 3-phosphate C1920H3622O700P100 | cytoplasm | 2.3.1.15 | - | -
1-acylglycerol acylhydrolase [plasma membrane] | H2O + Monoacylglycerol -> Glycerol + Fatty acid | cytoplasm | 3.1.1.23 | - | -
Glycerol:NADP+ oxidoreductase [cytosol] | Nicotinamide adenine dinucleotide phosphate + Glycerol <-> Nicotinamide adenine dinucleotide phosphate - reduced + proton + D-Glyceraldehyde | cytoplasm | 1.1.1.21 | - | -
D-Glyceraldehyde:NAD+ oxidoreductase [cytosol] | H2O + Nicotinamide adenine dinucleotide + D-Glyceraldehyde <-> Nicotinamide adenine dinucleotide - reduced + proton + (R)-Glycerate | cytoplasm | 1.2.1.3 | - | -
Glycerol acylhydrolase [plasma membrane] | Diacylglycerol + R total -> Triacylglycerol | extracellular space | 3.1.1.34 | - | -
Triacylglycerol acylhydrolase [extracellular] | H2O + Triacylglycerol -> Diacylglycerol + R total | extracellular space | 3.1.1.3 | - | -